Path2Models BMID000000142521: Reactions with no subsystem (part 2 of 5)
Organism: Corynebacterium glutamicum (strain ATCC 13032 / DSM 20300 / JCM 1318 / LMG 3730 / NCIMB 10025)
738 reactions and 440 genes.

- a polycistronic tRNA precursor <-> a polycistronic tRNA precursor + a tRNA precursor with a 5' extension and a long 3' trailer in the intracellular. MNXR24306_i (EC 3.1.26.12), encoded by MetaCyc_GJDM_2340_MONOMER.
- DNA + an alkylated nucleobase <-> an alkylated DNA + H2O in the intracellular. MNXR61738_i (EC 3.2.2.21), encoded by MetaCyc_GJDM_124_MONOMER.
- DNA + NAD(+) + (deoxynucleotides)(m) <-> AMP + beta-nicotinamide D-ribonucleotide + (deoxynucleotides)(m) in the intracellular. MNXR61938_i (EC 6.5.1.2), encoded by MetaCyc_GJDM_1229_MONOMER.
- 2'-deoxyribonucleoside triphosphate + DNA <-> diphosphate(3-) + DNA in the intracellular. Deoxynucleoside triphosphate:DNA deoxynucleotidyltransferase (EC 2.7.7.31, 2.7.7.49, 2.7.7.7), encoded by MetaCyc_GJDM_259_MONOMER or MetaCyc_GJDM_1228_MONOMER or MetaCyc_GJDM_2_MONOMER or MetaCyc_GJDM_254_MONOMER or MetaCyc_GJDM_324_MONOMER or MetaCyc_GJDM_634_MONOMER or MetaCyc_GJDM_1338_MONOMER or MetaCyc_GJDM_2089_MONOMER or MetaCyc_GJDM_2103_MONOMER or MetaCyc_GJDM_2118_MONOMER.
- DNA + 2,6-diamino-5-formamido-4-hydroxypyrimidine <-> a DNA containing ring-opened 7-methylguanine + H2O in the intracellular. MNXR36914_i (EC 3.2.2.23), encoded by MetaCyc_GJDM_843_MONOMER or MetaCyc_GJDM_2047_MONOMER or MetaCyc_GJDM_2981_MONOMER.
- H(+) + an apo glycine-cleavage complex H protein + lipoate + ATP <-> diphosphate(3-) + AMP + a [glycine-cleavage complex H protein] N6-lipoyl-L-lysine in the intracellular. MNXR24114_i (EC 2.7.7.63), encoded by MetaCyc_GJDM_1061_MONOMER.
- AMP + a [glycine-cleavage complex H protein] N6-lipoyl-L-lysine <-> an apo glycine-cleavage complex H protein + lipoyl-AMP(1-) in the intracellular. MNXR62758_i (EC 2.7.7.63), encoded by MetaCyc_GJDM_1061_MONOMER.
- AMP + a [lipoyl-carrier protein] N6-lipoyl-L-lysine <-> lipoyl-AMP(1-) + lipoylprotein in the intracellular. MNXR63595_i (EC 2.7.7.63), encoded by MetaCyc_GJDM_1061_MONOMER.
- H2O + a [lipoyl-carrier protein] N6-lipoyl-L-lysine <-> lipoate + lipoylprotein in the intracellular. MNXR62751_i (EC 3.5.1.-), no gene assigned.
- H(+) + ribose-1-arsenate + dihydrolipoate <-> lipoate + aldehydo-D-ribose + arsenite(1-) in the intracellular. MNXR22786_i, encoded by MetaCyc_GJDM_1081_MONOMER.
- H2O + cytidine <-> aldehydo-D-ribose + cytosine in the intracellular. MNXR5507_i (EC 3.2.2.-), no gene assigned.
- H2O + uridine <-> uracil + aldehydo-D-ribose in the intracellular. MNXR6175_i (EC 3.2.2.3), no gene assigned.
- H(+) + ADP + D-ribose 5-phosphate <-> aldehydo-D-ribose + ATP in the intracellular. MNXR62118_i (EC 2.7.1.15), encoded by MetaCyc_GJDM_1350_MONOMER or MetaCyc_GJDM_2302_MONOMER.
- beta-D-ribose <-> aldehydo-D-ribose in the intracellular. MNXR24255_i, no gene assigned.
- H2O + inosine <-> aldehydo-D-ribose + hypoxanthine in the intracellular. MNXR20463_i (EC 3.2.2.2), no gene assigned.
- H2O + guanosine <-> aldehydo-D-ribose + guanine in the intracellular. MNXR24172_i (EC 3.2.2.1), encoded by MetaCyc_GJDM_1348_MONOMER or MetaCyc_GJDM_2783_MONOMER or MetaCyc_GJDM_2815_MONOMER.
- H2O + purine ribonucleoside <-> aldehydo-D-ribose + purine nucleobase in the intracellular. MNXR37246_i (EC 3.2.2.1), encoded by MetaCyc_GJDM_1348_MONOMER or MetaCyc_GJDM_2783_MONOMER or MetaCyc_GJDM_2815_MONOMER.
- H2O + xanthosine <-> aldehydo-D-ribose + 9H-xanthine in the intracellular. MNXR24171_i (EC 3.2.2.1), encoded by MetaCyc_GJDM_1348_MONOMER or MetaCyc_GJDM_2783_MONOMER or MetaCyc_GJDM_2815_MONOMER.
- H2O + adenosine <-> adenine + aldehydo-D-ribose in the intracellular. MNXR20082_i (EC 3.2.2.7), no gene assigned.
- 2 H(+) + an epoxyqueuosine34 in tRNA + adenine + L-methionine zwitterion <-> a 7-aminomethyl-7-deazaguanosine34 in tRNA + S-adenosyl-L-methionine in the intracellular. MNXR24120_i (EC 2.4.99.17), no gene assigned.
- 7-ammoniomethyl-7-deazaguanine + a guanine34 in tRNA <-> a 7-aminomethyl-7-deazaguanosine34 in tRNA + guanine in the intracellular. MNXR63854_i (EC 2.4.2.29), encoded by MetaCyc_GJDM_243_MONOMER.
- H(+) + queuine + a guanine34 in tRNA <-> guanine + queuosine at position 34 of a tRNA in the intracellular. MNXR62085_i (EC 2.4.2.29), encoded by MetaCyc_GJDM_243_MONOMER.
- an epoxyqueuosine34 in tRNA <-> queuosine at position 34 of a tRNA in the intracellular. MNXR49556_i, no gene assigned.
- H(+) + precorrin-3A(7-) + S-adenosyl-L-homocysteine <-> S-adenosyl-L-methionine + precorrin-2(7-) in the intracellular. MNXR4115_i (EC 2.1.1.130), encoded by MetaCyc_GJDM_1977_MONOMER.
- 4 H(+) + cobalt-precorrin-2 <-> precorrin-2(7-) + Co(2+) in the intracellular. MNXR63613_i (EC 4.99.1.3), no gene assigned.
- S-adenosyl-L-homocysteine + precorrin-2(7-) <-> S-adenosyl-L-methionine + precorrin-1(8-) in the intracellular. MNXR6043_i (EC 2.1.1.107), encoded by MetaCyc_GJDM_1977_MONOMER or MetaCyc_GJDM_432_MONOMER.
- H(+) + S-adenosyl-L-homocysteine + precorrin-1(8-) <-> S-adenosyl-L-methionine + uroporphyrinogen III(8-) in the intracellular. S-adenosyl-L-methionine:uroporphyrinogen-III C-methyltransferase (EC 2.1.1.107), encoded by MetaCyc_GJDM_432_MONOMER.
- 2 H(+) + S-adenosyl-L-methionine + cobalt-precorrin-7 <-> CO(2) + S-adenosyl-L-homocysteine + cobalt-precorrin-8x in the intracellular. MNXR9219_i (EC 2.1.1.196), no gene assigned.
- cobalt-precorrin-8x <-> cobyrinate in the intracellular. MNXR37818_i, no gene assigned.
- 2 H2O + 2 ATP + 2 L-glutamine zwitterion + cobyrinate <-> 3 H(+) + 2 ADP + 2 L-glutamate + 2 phosphate + cob(II)yrinic acid a,c diamide(4-) in the intracellular. MNXR63614_i (EC 6.3.5.11), no gene assigned.
- 3 H(+) + flavin mononucleotide + 2 cob(I)yrinate a,c-diamide <-> FMNH2 + 2 cob(II)yrinic acid a,c diamide(4-) in the intracellular. MNXR62101_i (EC 1.16.8.1), no gene assigned.
- H2O + ammoniodiacetate + flavin mononucleotide + glyoxylate <-> FMNH2 + dioxygen + nitrilotriacetate in the intracellular. nitrilotriacetate,FMNH2:oxygen oxidoreductase (glyoxylate-forming) (EC 1.14.14.10), encoded by MetaCyc_GJDM_710_MONOMER.
- H(+) + NADH(2-) + FMNH2 + dioxygen <-> 5,6-dimethylbenzimidazole + D-erythrose 4-phosphate(2-) + unknown + NAD(+) in the intracellular. MNXR23444_i (EC 1.14.99.40), no gene assigned.
- H2O + fatty aldehyde + NAD(+) <-> 2 H(+) + NADH(2-) + a straight chain 2,3,4-saturated fatty acid in the intracellular. MNXR64148_i (EC 1.2.1.-), encoded by MetaCyc_GJDM_546_MONOMER or MetaCyc_GJDM_2657_MONOMER.
- diphosphate(3-) + AMP + a straight chain 2,3,4-saturated fatty acyl CoA <-> CoA + ATP + a straight chain 2,3,4-saturated fatty acid in the intracellular. MNXR64149_i (EC 6.2.1.-), encoded by MetaCyc_GJDM_113_MONOMER or MetaCyc_GJDM_1184_MONOMER or MetaCyc_GJDM_2854_MONOMER.
- NADH(2-) + H2O <-> (6R)-6beta-hydroxy-1,4,5,6-tetrahydronicotinamide adenine dinucleotide in the intracellular. MNXR22349_i, no gene assigned.
- NADH(2-) + H2O <-> (6S)-6beta-hydroxy-1,4,5,6-tetrahydronicotinamide adenine dinucleotide in the intracellular. MNXR22348_i, no gene assigned.
- CoA + 2-oxoglutarate + NAD(+) <-> NADH(2-) + CO(2) + succinyl-CoA in the intracellular. MNXR61625_i, encoded by MetaCyc_GJDM_2180_MONOMER.
- H(+) + a [2-oxoglutarate dehydrogenase E2 protein] N6-dihydrolipoyl-L-lysine + succinyl-CoA <-> CoA + a [2-oxoglutarate dehydrogenase E2 protein] N6-S-succinyldihydrolipoyl-L-lysine in the intracellular. MNXR63852_i (EC 2.3.1.61), no gene assigned.
- 2 H(+) + a [2-oxoglutarate dehydrogenase E2 protein] N6-lipoyl-L-lysine + 2-oxoglutarate <-> a [2-oxoglutarate dehydrogenase E2 protein] N6-S-succinyldihydrolipoyl-L-lysine + CO(2) in the intracellular. MNXR19607_i (EC 1.2.4.2), encoded by MetaCyc_GJDM_1678_MONOMER or MetaCyc_GJDM_1116_MONOMER.
- H(+) + a butyryl-[acp] + malonyl-CoA <-> CoA + CO(2) + a 3-oxo-hexanoyl-[acp] in the intracellular. MNXR63792_i (EC 2.3.1.41), encoded by MetaCyc_GJDM_831_MONOMER or MetaCyc_GJDM_2474_MONOMER.
- H(+) + NADPH + a 3-oxo-hexanoyl-[acp] <-> an (R)-3-hydroxyhexanoyl-[acp] + NADP(+) in the intracellular. MNXR23864_i (EC 1.1.1.100), no gene assigned.
- H2O + a trans hex-2-enoyl-[acp] <-> an (R)-3-hydroxyhexanoyl-[acp] in the intracellular. MNXR23865_i (EC 4.2.1.59), encoded by MetaCyc_GJDM_831_MONOMER or MetaCyc_GJDM_2474_MONOMER.
- H(+) + a cis,cis-delta11,29-3-oxo-C48:2-[acp] + NADPH <-> a cis,cis-delta11,29-3-hydroxy C48:2-[acp] + NADP(+) in the intracellular. MNXR64085_i (EC 1.1.1.100), encoded by MetaCyc_GJDM_297_MONOMER or MetaCyc_GJDM_333_MONOMER or MetaCyc_GJDM_712_MONOMER.
- H(+) + a 3-oxo-cis-Δ7-tetradecenoyl-[acp] + NADPH <-> a 3R-hydroxy cis Δ7-tetradecenoyl-[acp] + NADP(+) in the intracellular. MNXR20965_i (EC 1.1.1.100), encoded by MetaCyc_GJDM_297_MONOMER or MetaCyc_GJDM_333_MONOMER or MetaCyc_GJDM_712_MONOMER.
- a 3R-hydroxy cis Δ7-tetradecenoyl-[acp] <-> a trans-Δ3-cis-Δ7-tetradecenoyl-[acp] + H2O in the intracellular. MNXR20966_i (EC 4.2.1.59), no gene assigned.
- H(+) + a 3-oxo-cis-vaccenoyl-[acp] + NADPH <-> a (R)-3-hydroxy-cis-vaccenoyl-[acp] + NADP(+) in the intracellular. MNXR23892_i (EC 1.1.1.100), no gene assigned.
- a (R)-3-hydroxy-cis-vaccenoyl-[acp] <-> a cis-vaccen-2-enoyl-[acp] + H2O in the intracellular. MNXR23893_i (EC 4.2.1.59), no gene assigned.
- H(+) + 2 reduced ferredoxin + NADP(+) <-> 2 oxidized ferredoxin + NADPH in the intracellular. Ferredoxin:NADP+ oxidoreductase (EC 1.18.1.2), encoded by MetaCyc_GJDM_2798_MONOMER or MetaCyc_GJDM_2737_MONOMER.
- CO(2) + 2 reduced ferredoxin + succinyl-CoA <-> CoA + 2 oxidized ferredoxin + 2-oxoglutarate in the intracellular. MNXR61480_i (EC 1.2.7.3), no gene assigned.
- H(+) + 2-oxoglutarate + an aminated amine donor <-> L-glutamate + a deaminated amine donor in the intracellular. MNXR62712_i (EC 2.6.1.-), no gene assigned.
- H(+) + an aminated amine donor + deamino α-keto demethylphosphinothricin <-> demethyl-phosphinothricin + a deaminated amine donor in the intracellular. MNXR62219_i (EC 2.6.1.-), no gene assigned.
- L-glutamate + N-acetylglutaminylglutamine amide <-> L-glutamine zwitterion + N-acetylglutaminylglutamine in the intracellular. MNXR63001_i, encoded by MetaCyc_GJDM_257_MONOMER or MetaCyc_GJDM_778_MONOMER.
- H(+) + CoA + H2O + N-acetylglutaminylglutamine <-> acetyl-CoA(4-) + 2 L-glutamine zwitterion in the intracellular. MNXR63000_i, no gene assigned.
- CoA + 3-oxo-fatty acyl-CoA(4-) <-> acetyl-CoA(4-) + a 2,3,4-saturated fatty acyl CoA in the intracellular. MNXR61995_i (EC 2.3.1.16), encoded by MetaCyc_GJDM_2368_MONOMER.
- an oxidized electron-transfer flavoprotein + a 2,3,4-saturated fatty acyl CoA <-> a reduced electron-transfer flavoprotein + a trans-2-enoyl-CoA in the intracellular. MNXR61857_i (EC 1.3.8.-), encoded by MetaCyc_GJDM_299_MONOMER or MetaCyc_GJDM_1005_MONOMER or MetaCyc_GJDM_1006_MONOMER.
- an oxidized electron-transfer flavoprotein + decanoyl-CoA <-> a reduced electron-transfer flavoprotein + trans-dec-2-enoyl-CoA in the intracellular. MNXR63112_i (EC 1.3.8.7), encoded by MetaCyc_GJDM_299_MONOMER or MetaCyc_GJDM_1005_MONOMER or MetaCyc_GJDM_1006_MONOMER.
- an oxidized electron-transfer flavoprotein + a medium-chain 2,3,4-saturated fatty acyl CoA <-> a reduced electron-transfer flavoprotein + a medium-chain trans-2,3-dehydroacyl-CoA in the intracellular. MNXR62459_i (EC 1.3.8.7), encoded by MetaCyc_GJDM_299_MONOMER or MetaCyc_GJDM_1005_MONOMER or MetaCyc_GJDM_1006_MONOMER.
- crotonoyl-CoA(4-) + a reduced electron-transfer flavoprotein <-> an oxidized electron-transfer flavoprotein + butanoyl-CoA in the intracellular. MNXR20180_i (EC 1.3.8.1), no gene assigned.
- H2O + an oxidized electron-transfer flavoprotein + sarcosine <-> a reduced electron-transfer flavoprotein + glycine + formaldehyde in the intracellular. MNXR24757_i (EC 1.5.8.3), no gene assigned.
- an oxidized electron-transfer flavoprotein + 2-methylbutanoyl-CoA <-> a reduced electron-transfer flavoprotein + 2-methylbut-2-enoyl-CoA in the intracellular. MNXR36760_i (EC 1.3.8.5), no gene assigned.
- H2O + 2-methylbut-2-enoyl-CoA <-> 2-methyl-3-hydroxybutyryl-CoA in the intracellular. MNXR64201_i (EC 4.2.1.17), encoded by MetaCyc_GJDM_912_MONOMER.
- H(+) + NADH(2-) + 2-methylacetoacetyl-CoA(4-) <-> 2-methyl-3-hydroxybutyryl-CoA + NAD(+) in the intracellular. MNXR61443_i (EC 1.1.1.178), no gene assigned.
- 2 H(+) + NADH(2-) + urate <-> 9H-xanthine + H2O + NAD(+) in the intracellular. MNXR26379_i (EC 1.17.1.4), no gene assigned.
- H(+) + NADH(2-) + keto-D-fructose <-> D-mannitol + NAD(+) in the intracellular. MNXR20535_i (EC 1.1.1.67), encoded by MetaCyc_GJDM_117_MONOMER.
- H(+) + NADH(2-) + lipoamide <-> (R)-dihydrolipoamide + NAD(+) in the intracellular. Dihydrolipoamide:NAD+ oxidoreductase (EC 1.8.1.4), encoded by MetaCyc_GJDM_373_MONOMER or MetaCyc_GJDM_681_MONOMER.
- (R)-dihydrolipoamide + acetyl-CoA(4-) <-> CoA + S-acetyldihydrolipoamide in the intracellular. MNXR55828_i (EC 2.3.1.12), encoded by MetaCyc_GJDM_2180_MONOMER.
- H(+) + NADH(2-) + a [lipoyl-carrier protein] N6-lipoyl-L-lysine <-> a [lipoyl-carrier protein] N6-dihydrolipoyl-L-lysine + NAD(+) in the intracellular. MNXR61473_i (EC 1.8.1.4), encoded by MetaCyc_GJDM_373_MONOMER or MetaCyc_GJDM_681_MONOMER.
- H(+) + NADH(2-) + a [glycine-cleavage complex H protein] N6-lipoyl-L-lysine <-> a [glycine-cleavage complex H protein] N6-dihydrolipoyl-L-lysine + NAD(+) in the intracellular. MNXR23378_i (EC 1.8.1.4), no gene assigned.
- a [glycine-cleavage complex H protein] N6-aminomethyldihydrolipoyl-L-lysine + (6S)-5,6,7,8-tetrahydrofolate <-> a [glycine-cleavage complex H protein] N6-dihydrolipoyl-L-lysine + NH4(+) + (6R)-5,10-methylenetetrahydrofolate in the intracellular. MNXR20390_i (EC 2.1.2.10), no gene assigned.
- (6R)-5,10-methylenetetrahydrofolate + H2O <-> formaldehyde + (6S)-5,6,7,8-tetrahydrofolate in the intracellular. R09093, no gene assigned.
- 2 H2O + formaldehyde <-> methanol + hydrogen peroxide in the intracellular. methanol:hydrogen-peroxide oxidoreductase (EC 1.11.1.21, 1.11.1.6, 1.11.1.7), encoded by cg0310.
- H(+) + methanol + indole-3-acetate <-> methyl indole-3-acetate + H2O in the intracellular. MNXR21002_i (EC 3.1.1.1), encoded by MetaCyc_GJDM_1120_MONOMER or MetaCyc_GJDM_2279_MONOMER.
- H(+) + methanol + salicylate <-> methyl salicylate + H2O in the intracellular. MNXR24752_i (EC 3.1.1.1), encoded by MetaCyc_GJDM_1120_MONOMER or MetaCyc_GJDM_2279_MONOMER.
- H2O + methyl (-)-jasmonate <-> H(+) + methanol + jasmonate in the intracellular. MNXR62209_i (EC 3.1.1.1), encoded by MetaCyc_GJDM_1120_MONOMER or MetaCyc_GJDM_2279_MONOMER.
- H(+) + CO(2) + a nucleobase within DNA + succinate(2-) + formaldehyde <-> a methylated nucleobase within DNA + 2-oxoglutarate + dioxygen in the intracellular. MNXR22082_i (EC 1.14.11.33), encoded by MetaCyc_GJDM_150_MONOMER.
- D-threo-isocitrate(3-) + NADP(+) <-> CO(2) + 2-oxoglutarate + NADPH in the intracellular. MNXR3069_i (EC 1.1.1.42), encoded by MetaCyc_GJDM_657_MONOMER.
- H(+) + CO(2) + succinate(2-) + formaldehyde + cytosine <-> N3-methylcytosine + 2-oxoglutarate + dioxygen in the intracellular. MNXR24376_i (EC 1.14.11.33), encoded by MetaCyc_GJDM_150_MONOMER.
- CO(2) + adenine + succinate(2-) + acetaldehyde <-> 1-ethyladenine + 2-oxoglutarate + dioxygen in the intracellular. MNXR24377_i (EC 1.14.11.33), encoded by MetaCyc_GJDM_150_MONOMER.
- H(+) + CO(2) + adenine + succinate(2-) + formaldehyde <-> N1-methyladenine + 2-oxoglutarate + dioxygen in the intracellular. MNXR24375_i (EC 1.14.11.33), encoded by MetaCyc_GJDM_150_MONOMER.
- H(+) + 2-oxoglutarate + dTDP-3-amino-4-oxo-2,3,6-trideoxy-α-D-glucose <-> H(+) + dTDP-3,4-dioxo-2,6-dideoxy-D-glucose + L-glutamate in the intracellular. MNXR63143_i (EC 2.6.1.-), no gene assigned.
- H(+) + dTDP-3,4-dioxo-2,6-dideoxy-D-glucose <-> dTDP-3,4-dioxo-2,6-dideoxy-D-glucose in the intracellular. MNXR22437_i, no gene assigned.
- H(+) + pyridoxal 5'-phosphate + 3 H2O + L-glutamate + phosphate <-> L-glutamine zwitterion + D-glyceraldehyde 3-phosphate + D-ribose 5-phosphate in the intracellular. pyridoxal 5'-phosphate synthase (glutamine hydrolyzing) (EC 4.3.3.6), encoded by MetaCyc_GJDM_777_MONOMER.
- H(+) + pyridoxal 5'-phosphate + 4 H2O + phosphate <-> NH4(+) + D-glyceraldehyde 3-phosphate + D-ribose 5-phosphate in the intracellular. pyridoxal 5'-phosphate synthase (glutamine hydrolyzing) (EC 4.3.3.6), encoded by MetaCyc_GJDM_777_MONOMER.
- 2 H(+) + carbamoyl phosphate(2-) + 2 ADP + phosphate <-> NH4(+) + 2 ATP + bicarbonate in the intracellular. R07641 (EC 6.3.4.16, 6.3.5.5), encoded by MetaCyc_GJDM_1592_MONOMER or MetaCyc_GJDM_1593_MONOMER.
- oxaloacetate + phosphate <-> bicarbonate + phosphoenolpyruvate in the intracellular. MNXR6776_i (EC 4.1.1.31), encoded by MetaCyc_GJDM_1568_MONOMER.
- H(+) + a carboxylated-biotinylated [BCCP dimer] + ADP + phosphate <-> ATP + bicarbonate + a biotinylated [BCCP dimer] in the intracellular. MNXR20175_i (EC 6.3.4.14), encoded by MetaCyc_GJDM_693_MONOMER.
- H(+) + NADH(2-) + bicarbonate + propanoyl-CoA <-> CoA + H2O + NAD(+) + (S)-methylmalonate semialdehyde in the intracellular. MNXR62331_i (EC 1.2.1.27), no gene assigned.
- (R)-methylmalonate-semialdehyde <-> (S)-methylmalonate semialdehyde in the intracellular. RXN-14056, no gene assigned.
- H(+) + NADH(2-) + an [apo BCAA dehydrogenase E2 protein] N6-lipoyl-L-lysine <-> an [apo BCAA dehydrogenase E2 protein] N6-dihydrolipoyl-L-lysine + NAD(+) in the intracellular. MNXR22918_i (EC 1.8.1.4), no gene assigned.
- 2-methylbutanoyl-CoA + an [apo BCAA dehydrogenase E2 protein] N6-dihydrolipoyl-L-lysine <-> [lipoamide acyltransferase] N6-S-[2-methylbutanoyl]dihydrolipoyl-L-lysine + CoA in the intracellular. MNXR37192_i (EC 2.3.1.168), no gene assigned.
- (S)-3-methyl-2-oxovalerate + an [apo BCAA dehydrogenase E2 protein] N6-lipoyl-L-lysine <-> [lipoamide acyltransferase] N6-S-[2-methylbutanoyl]dihydrolipoyl-L-lysine + CO(2) in the intracellular. MNXR20554_i (EC 1.2.4.4), no gene assigned.
- H(+) + a decanoyl-[acp] + malonyl-CoA <-> CoA + CO(2) + a 3-oxo-dodecanoyl-[acp] in the intracellular. MNXR63795_i (EC 2.3.1.41), encoded by MetaCyc_GJDM_831_MONOMER or MetaCyc_GJDM_2474_MONOMER.
- CO(2) + a 3-oxo-dodecanoyl-[acp] + holo-[acyl-carrier protein] <-> a decanoyl-[acp] + a malonyl-[acp] in the intracellular. MNXR37883_i (EC 2.3.1.41), no gene assigned.
- H(+) + NADPH + a trans-Δ2-decenoyl-[acp] <-> NADP(+) + a decanoyl-[acp] in the intracellular. MNXR23872_i (EC 1.3.1.39), encoded by MetaCyc_GJDM_831_MONOMER or MetaCyc_GJDM_2474_MONOMER.
- H(+) + a cis,cis-delta13,25-3-oxo-C44:2-[acp] + NADPH <-> a cis,cis-delta13,25-3-hydroxyC44:2-[acp] + NADP(+) in the intracellular. MNXR64031_i (EC 1.1.1.100), encoded by MetaCyc_GJDM_297_MONOMER or MetaCyc_GJDM_333_MONOMER or MetaCyc_GJDM_712_MONOMER.
- H(+) + a cis-delta19-3-oxo-C38:1-[acp] + NADPH <-> a cis-delta19-3-hydroxyC38:1-[acp] + NADP(+) in the intracellular. MNXR64012_i (EC 1.1.1.100), no gene assigned.
- H(+) + a cis-delta21-3-oxo-C40:1-[acp] + NADPH <-> a cis-delta21-3-hydroxyC40:1-[acp] + NADP(+) in the intracellular. MNXR64043_i (EC 1.1.1.100), no gene assigned.
- H(+) + a cis-delta11-3-oxo-C30:1-[acp] + NADPH <-> a cis-delta11-3-hydroxyC30:1-[acp] + NADP(+) in the intracellular. MNXR64021_i (EC 1.1.1.100), no gene assigned.
- H(+) + a cis-delta9-3-oxo-C28:1-[acp] + NADPH <-> a cis-delta9-3-hydroxyC28:1-[acp] + NADP(+) in the intracellular. MNXR64035_i (EC 1.1.1.100), no gene assigned.
- H(+) + a cis,cis-delta17,29-3-oxo-C48:2-[acp] + NADPH <-> a cis,cis-delta17,29-3-hydroxyC48:2-[acp] + NADP(+) in the intracellular. MNXR64079_i (EC 1.1.1.100), encoded by MetaCyc_GJDM_297_MONOMER or MetaCyc_GJDM_333_MONOMER or MetaCyc_GJDM_712_MONOMER.
- H(+) + an aromatic aldehyde + NADPH <-> phenol + NADP(+) in the intracellular. MNXR61881_i (EC 1.1.1.91), encoded by MetaCyc_GJDM_108_MONOMER.
- H(+) + phenol + sulfate <-> aryl sulfate + H2O in the intracellular. aryl-sulfate sulfohydrolase (EC 3.1.6.1), encoded by MetaCyc_GJDM_2488_MONOMER.
- H(+) + NADPH + 4-nitrobenzaldehyde <-> NADP(+) + 4-nitrobenzyl alcohol in the intracellular. MNXR63883_i (EC 1.1.1.91), no gene assigned.
- a quinone + NADPH <-> NADP(+) + semiquinone in the intracellular. NADPH2:quinone oxidoreductase (EC 1.6.5.5), encoded by MetaCyc_GJDM_209_MONOMER or MetaCyc_GJDM_2950_MONOMER or MetaCyc_GJDM_1555_MONOMER.
- 1-pyrroline-3-hydroxy-5-carboxylate + NADP(+) + 2 H2O <-> NADPH + H(+) + 4-hydroxy-L-glutamate: C5H8NO5 in the intracellular. RXN-14050, encoded by MetaCyc_GJDM_107_MONOMER.
- H(+) + oxalatosuccinate(3-) + NADPH <-> D-threo-isocitrate(3-) + NADP(+) in the intracellular. MNXR5632_i (EC 1.1.1.-, 1.1.1.42), encoded by MetaCyc_GJDM_657_MONOMER.
- H2O + cis-aconitate(3-) <-> D-threo-isocitrate(3-) in the intracellular. MNXR444_i (EC 4.2.1.3), encoded by MetaCyc_GJDM_1527_MONOMER.
- citrate <-> D-threo-isocitrate(3-) in the intracellular. RXN-14047, encoded by MetaCyc_GJDM_1527_MONOMER.
- D-threo-isocitrate(3-) <-> succinate(2-) + glyoxylate in the intracellular. MNXR3074_i (EC 4.1.3.1), encoded by MetaCyc_GJDM_105_MONOMER or MetaCyc_GJDM_2307_MONOMER.
- 2 H2O + acetyl-CoA(4-) <-> 5 H(+) + CoA + glyoxylate in the intracellular. MNXR22522_i, no gene assigned.
- H(+) + 2-iminoacetate + H2O <-> NH4(+) + glyoxylate in the intracellular. MNXR62931_i (EC 1.4.3.19), no gene assigned.
- H2O + sarcosine + dioxygen <-> hydrogen peroxide + methylammonium + glyoxylate in the intracellular. sarcosine:oxygen oxidoreductase (deaminating) (EC 1.4.3.19), encoded by MetaCyc_GJDM_2016_MONOMER.
- H2O + N-ethylglycine zwitterion + dioxygen <-> hydrogen peroxide + glyoxylate + ethylamine in the intracellular. N-ethylglycine:oxygen oxidoreductase (deaminating) (EC 1.4.3.19), encoded by MetaCyc_GJDM_2016_MONOMER.
- H(+) + NH4(+) <-> NH4(+) in the intracellular. MNXR24226_i, no gene assigned.
- N-acetylmuramoyl-L-alanyl-D-isoglutaminyl-N-(β-D-asparatyl)-L-lysyl-D-alanine-diphosphoundecaprenyl-N-acetylglucosamine + NH4(+) <-> N-acetylmuramoyl-L-alanyl-D-isoglutaminyl-N-(β-D-asparaginyl)-L-lysyl-D-alanine-diphosphoundecaprenyl-N-acetylglucosamine + H2O in the intracellular. MNXR21402_i, no gene assigned.
- H(+) + a peptidoglycan dimer (tetrapeptide) + Undecaprenyl diphosphate <-> 2 N-acetylmuramoyl-L-alanyl-D-isoglutaminyl-N-(β-D-asparaginyl)-L-lysyl-D-alanine-diphosphoundecaprenyl-N-acetylglucosamine in the intracellular. MNXR62355_i (EC 2.4.1.129), no gene assigned.
- H(+) + N-acetylmuramoyl-L-alanyl-D-glutamyl-L-lysyl-D-alanine-diphosphoundecaprenyl-N-acetylglucosamine + NH4(+) <-> H(+) + N-acetylmuramoyl-L-alanyl-D-isoglutaminyl-L-lysyl-D-alanyl-diphosphoundecaprenyl-N-acetylglucosamine + H2O in the intracellular. MNXR21404_i, no gene assigned.
- H(+) + N-acetylmuramoyl-L-alanyl-D-isoglutaminyl-N-(β-D-asparatyl)-L-lysyl-D-alanine-diphosphoundecaprenyl-N-acetylglucosamine + ADP + phosphate <-> N-acetylmuramoyl-L-alanyl-D-isoglutaminyl-L-lysyl-D-alanyl-diphosphoundecaprenyl-N-acetylglucosamine + ATP + D-aspartate(1-) in the intracellular. MNXR21403_i (EC 6.3.1.12), no gene assigned.
- 4 H(+) + H2O + 4 porphobilinogen(1-) <-> 4 H(+) + 4 NH4(+) + hydroxymethylbilane in the intracellular. MNXR37222_i (EC 2.5.1.61), encoded by MetaCyc_GJDM_421_MONOMER.
- H(+) + diphosphate(3-) + N-acetylmuramoyl-L-alanyl-D-isoglutaminyl-N-(β-D-asparaginyl)-L-lysyl-D-alanyl-D-alanine-diphosphoundecaprenyl-N-acetylglucosamine + AMP <-> N-acetylmuramoyl-L-alanyl-D-isoglutaminyl-N-(β-D-asparatyl)-L-lysyl-D-alanyl-D-alanine-diphosphoundecaprenyl-N-acetylglucosamine + NH4(+) + ATP in the intracellular. MNXR21397_i (EC 6.3.1.-), encoded by MetaCyc_GJDM_2170_MONOMER.
- H2O + hydroxylamine + an oxidized electron acceptor <-> NH4(+) + AH2 + dioxygen in the intracellular. ammonia monooxygenase (EC 1.14.99.39), encoded by MetaCyc_GJDM_144_MONOMER.
- AH2 + fumarate(2-) <-> succinate(2-) + an oxidized electron acceptor in the intracellular. succinate:acceptor oxidoreductase (EC 1.3.99.1), encoded by cg0445 or cg0446 or cg0447 or MetaCyc_GJDM_2604_MONOMER or MetaCyc_GJDM_379_MONOMER.
- H(+) + 2-acetyllactate + an oxidized electron acceptor <-> CO(2) + butane-2,3-dione + AH2 in the intracellular. MNXR63289_i, no gene assigned.
- H(+) + NADH(2-) + an oxidized electron acceptor <-> AH2 + NAD(+) in the intracellular. NADH:acceptor oxidoreductase (EC 1.6.99.3, 1.6.99.5), encoded by MetaCyc_GJDM_346_MONOMER or MetaCyc_GJDM_1452_MONOMER.
- H2O + 3-demethylubiquinol-8 + an oxidized electron acceptor <-> 5-methoxy-2-methyl-3-octaprenylhydroquinone + AH2 + dioxygen in the intracellular. MNXR62055_i (EC 1.14.-.-), no gene assigned.
- H(+) + 5-methoxy-2-methyl-3-octaprenylhydroquinone + S-adenosyl-L-homocysteine <-> S-adenosyl-L-methionine + 6-methoxy-2-octaprenylhydroquinone in the intracellular. MNXR36762_i (EC 2.1.1.201), encoded by MetaCyc_GJDM_472_MONOMER.
- H2O + NADP(+) + 6-methoxy-2-octaprenylhydroquinone <-> H(+) + 2-methoxy-6-(all-trans-octaprenyl)phenol + dioxygen + NADPH in the intracellular. MNXR36761_i (EC 1.14.13.-), no gene assigned.
- H(+) + H2O + Cl(-) + FAD + 2,5-dichloro-p-quinone <-> H(+) + FADH2 + dioxygen + 2,4,5-trichlorophenol in the intracellular. MNXR62153_i (EC 1.14.14.-), no gene assigned.
- 3 H(+) + 5-chlorohydroxyquinone + H2O + Cl(-) + FAD <-> 2,5-dichloro-p-quinol + FADH2 + dioxygen in the intracellular. MNXR62154_i (EC 1.14.14.-), no gene assigned.
- H(+) + FADH2 + 2,5-dichloro-p-quinone <-> H(+) + 2,5-dichloro-p-quinol + FAD in the intracellular. MNXR62583_i (EC 1.3.8.-), no gene assigned.
- 2 plastoquinol-9 + dioxygen <-> 2 plastoquinone-9 + 2 H2O + 4 hnu in the intracellular. MNXR26753_i (EC 1.10.3.9), no gene assigned.
- plastoquinol-9 + 9,9',15-tri-cis-zeta-carotene <-> plastoquinone-9 + 15,9'-di-cis-phytofluene in the intracellular. MNXR22015_i (EC 1.3.5.5), encoded by MetaCyc_GJDM_620_MONOMER.
- plastoquinol-9 + 15,9'-di-cis-phytofluene <-> plastoquinone-9 + 15-cis-phytoene in the intracellular. MNXR22014_i (EC 1.3.5.5), encoded by MetaCyc_GJDM_620_MONOMER.
- 2 plastoquinol-9 + 9,9',15-tri-cis-zeta-carotene <-> 2 plastoquinone-9 + 15-cis-phytoene in the intracellular. MNXR21412_i (EC 1.3.5.5), encoded by MetaCyc_GJDM_620_MONOMER.
- 2 H(+) + plastoquinol-9 + 2 an oxidized plastocyanin <-> 4 H(+) + plastoquinone-9 + 2 a reduced plastocyanin in the intracellular. Plastoquinol:oxidized-plastocyanin oxidoreductase (EC 1.10.9.1, 1.10.99.1), no gene assigned.
- reduced ferredoxin + an oxidized plastocyanin <-> oxidized ferredoxin + hnu + a reduced plastocyanin in the intracellular. plastocyanin:ferredoxin oxidoreductase (light-dependent) (EC 1.97.1.12), no gene assigned.
- 2 trans,trans,cis-Geranylgeranyl diphosphate <-> 2 diphosphate(3-) + 15-cis-phytoene in the intracellular. MNXR62927_i (EC 2.5.1.32), encoded by MetaCyc_GJDM_621_MONOMER or MetaCyc_GJDM_2408_MONOMER.
- 2 diphosphate(3-) + c-di-GMP(2-) <-> 2 GTP in the intracellular. GTP:GTP guanylyltransferase (EC 2.7.7.65), encoded by MetaCyc_GJDM_1026_MONOMER.
- a biotinylated [BCCP monomer] + diphosphate(3-) + AMP <-> a [biotin-carboxyl-carrier protein monomer] + ATP + biotin in the intracellular. MNXR20176_i (EC 6.3.4.15), encoded by MetaCyc_GJDM_702_MONOMER.
- H(+) + 2 phosphate <-> diphosphate(3-) + H2O in the intracellular. diphosphate phosphohydrolase (EC 3.6.1.1), encoded by MetaCyc_GJDM_2686_MONOMER.
- 2 Geranylgeranyl diphosphate <-> 2 diphosphate(3-) + all-trans-phytoene in the intracellular. geranylgeranyl-diphosphate:geranylgeranyl-diphosphate geranylgeranyltransferase (EC 2.5.1.-, 2.5.1.99), encoded by MetaCyc_GJDM_621_MONOMER or MetaCyc_GJDM_2408_MONOMER.
- H(+) + canavaninosuccinate + diphosphate(3-) + AMP <-> O-ureidohomoserine + ATP + L-aspartate(1-) in the intracellular. MNXR20784_i (EC 6.3.4.5), encoded by MetaCyc_GJDM_1385_MONOMER.
- an L-amino acid + L-aspartate(1-) <-> a dipetide with aspartate at N-terminal + H2O in the intracellular. MNXR36924_i (EC 3.4.13.21), encoded by MetaCyc_GJDM_466_MONOMER.
- diphosphate(3-) + AMP + α-linolenoyl-CoA <-> CoA + ATP + alpha-linolenate in the intracellular. MNXR55347_i (EC 6.2.1.3), encoded by MetaCyc_GJDM_113_MONOMER or MetaCyc_GJDM_1184_MONOMER or MetaCyc_GJDM_2854_MONOMER or MetaCyc_GJDM_295_MONOMER or MetaCyc_GJDM_406_MONOMER or MetaCyc_GJDM_2275_MONOMER.
- diphosphate(3-) + AMP + a 2,3,4-saturated fatty acyl CoA <-> CoA + ATP + a 2,3,4-saturated fatty acid in the intracellular. MNXR61858_i (EC 6.2.1.3), encoded by MetaCyc_GJDM_113_MONOMER or MetaCyc_GJDM_1184_MONOMER or MetaCyc_GJDM_2854_MONOMER or MetaCyc_GJDM_295_MONOMER or MetaCyc_GJDM_406_MONOMER or MetaCyc_GJDM_2275_MONOMER.
- H2O + a 2,3,4-saturated fatty acyl CoA <-> H(+) + CoA + a 2,3,4-saturated fatty acid in the intracellular. MNXR64197_i (EC 3.1.2.2), no gene assigned.
- H2O + fatty aldehyde + NAD(+) <-> 2 H(+) + NADH(2-) + a 2,3,4-saturated fatty acid in the intracellular. MNXR64144_i (EC 1.2.1.-), encoded by MetaCyc_GJDM_2777_MONOMER.
- H(+) + NADH(2-) + a [pyruvate dehydrogenase E2 protein] N6-lipoyl-L-lysine <-> a [pyruvate dehydrogenase E2 protein] N6-dihydrolipoyl-L-lysine + NAD(+) in the intracellular. MNXR24110_i (EC 1.8.1.4), encoded by MetaCyc_GJDM_2599_MONOMER.